# Cardiolipin Biosynthesis CL(a-13:0/18:0/19:0/23:0) (SMP0239608)

Organism: Homo sapiens
Category: Metabolite Pathway / Metabolic

## Summary
Cardiolipin (CL) is an important component of the inner mitochondrial membrane where it constitutes about 20% of the total lipid composition. It is essential for the optimal function of numerous enzymes that are involved in mitochondrial energy metabolism (Wikipedia). Cardiolipin biosynthesis occurs mainly in the mitochondria, but there also exists an alternative synthesis route for CDP-diacylglycerol that takes place in the endoplasmic reticulum. This second route may supplement this pathway. All membrane-localized enzymes are coloured dark green in the image. First, dihydroxyacetone phosphate (or glycerone phosphate) from glycolysis is used by the cytosolic enzyme glycerol-3-phosphate dehydrogenase [NAD(+)] to synthesize sn-glycerol 3-phosphate. Second, the mitochondrial outer membrane enzyme glycerol-3-phosphate acyltransferase esterifies an acyl-group to the sn-1 position of sn-glycerol 3-phosphate to form 1-acyl-sn-glycerol 3-phosphate (lysophosphatidic acid or LPA). Third, the enzyme 1-acyl-sn-glycerol-3-phosphate acyltransferase converts LPA into phosphatidic acid (PA or 1,2-diacyl-sn-glycerol 3-phosphate) by esterifying an acyl-group to the sn-2 position of the glycerol backbone. PA is then transferred to the inner mitochondrial membrane to continue cardiolipin synthesis. Fourth, magnesium-dependent phosphatidate cytidylyltransferase catalyzes the conversion of PA into CDP-diacylglycerol. Fifth, CDP-diacylglycerol--glycerol-3-phosphate 3-phosphatidyltransferase synthesizes phosphatidylglycerophosphate (PGP). Sixth, phosphatidylglycerophosphatase and protein-tyrosine phosphatase dephosphorylates PGP to form phosphatidylglycerol (PG). Last, cardiolipin synthase catalyzes the synthesis of cardiolipin by transferring a phosphatidyl group from a second CDP-diacylglycerol to PG. It requires a divalent metal cation cofactor.

## Reactions among these elements
1. Dihydroxyacetone phosphate + NADH => Glycerol 3-phosphate + NAD; catalyst: Glycerol-3-phosphate dehydrogenase [NAD(+)], cytoplasmic (GPD1)
2. Anteisotridecanoyl-CoA + Glycerol 3-phosphate => Coenzyme A + LysoPA(a-13:0/0:0); catalyst: Glycerol-3-phosphate acyltransferase (GPAM)

## Proteins
Glycerol-3-phosphate dehydrogenase [NAD(+)], cytoplasmic (GPD1, P21695); 1-Acyl-sn-glycerol-3-phosphate acyltransferase epsilon (AGPAT5, Q9NUQ2); Phosphatidate cytidylyltransferase 2 (CDS2, O95674); CDP-diacylglycerol--glycerol-3-phosphate 3-phosphatidyltransferase, mitochondrial (PGS1, Q32NB8); Phosphatidylglycerophosphatase and protein-tyrosine phosphatase 1 (PTPMT1, Q8WUK0); Cardiolipin synthase (CRLS1, Q9UJA2); Glycerol-3-phosphate acyltransferase

## Genes in the diagram
GPAM

## Metabolites
Anteisotridecanoyl-CoA; Coenzyme A; Cytidine monophosphate; Cytidine triphosphate; Dihydroxyacetone phosphate; Glycerol 3-phosphate; Hydrogen Ion; LysoPA(a-13:0/0:0); NAD; NADH; PG(16:0/16:0); Phosphate; Pyrophosphate; Stearoyl-CoA; Water

## References
PMID 16678169, PMID 21173190, PMID 22409430, PMID 16460752, PMID 24549054, PMID 7772607, PMID 14702039, PMID 17974005